Lactobacillus sp. ASF360 (Tjmoutinho/Lactobacillus): Cysteine and methionine metabolism
Organism: Lactobacillus sp. ASF360
4 reactions and 5 genes.
The model file names no subsystems; reactions are grouped by the subsystem or pathway that their identifiers have in BiGG, VMH, KEGG or MetaCyc, so a group may be only a fragment of its pathway.

1. Methylthioadenosine methylthioribohydrolase (rxn01021_c), EC 3.2.2.16, 3.2.2.9
   H2O + 5-Methylthioadenosine ⇌ Adenine + 5-Methylthio-D-ribose  (cytosol)
   Genes: 97137_._3_._peg_._820 and 97137_._3_._peg_._820

2. S-Adenosyl-L-homocysteine homocysteinylribohydrolase (rxn00143_c), EC 3.2.2.9
   H2O + S-Adenosyl-homocysteine ⇌ Adenine + S-Ribosylhomocysteine  (cytosol)
   Genes: 97137_._3_._peg_._820 and 97137_._3_._peg_._820

3. ATP:L-methionine S-adenosyltransferase (rxn00126_c), EC 2.5.1.6
   H2O + ATP + L-Methionine → Phosphate + PPi + S-Adenosyl-L-methionine + H+  (cytosol)
   Genes: 97137_._3_._peg_._1596

4. 3-Mercaptolactate:NAD+ oxidoreductase (rxn02228_c), EC 1.1.1.27
   NAD + 3-Mercaptolactate ⇌ NADH + H+ + Mercaptopyruvate  (cytosol)
   Genes: 97137_._3_._peg_._1017 or 97137_._3_._peg_._1339 or 97137_._3_._peg_._1496